One subsystem of MYb121 (Mvgnu/glyclact), a genome-scale metabolic model of an organism or community that the file does not name: 38 reactions and 47 genes.
The model file names no subsystems; reactions are grouped by the subsystem or pathway that their identifiers have in BiGG, VMH, KEGG or MetaCyc, so a group may be only a fragment of its pathway.

- D-Alanyl-D-alanine + H2O => 2 D-Alanine in the cytosol. D-alanine-D-alanine dipeptidase (EC 3.4.13.22), encoded by IDEJOOOH_02209. Rhea 20661, 20662; KEGG R07651; MetaNetX MNXR95675.
- H2O + Two disacharide linked murein units, tripeptide crosslinked tetrapeptide (A2pm->D-ala) (middle of chain) => Two linked disacharide tetrapeptide and tripeptide murein units (uncrosslinked, middle of chain) in the periplasm. Murein D,D-endopeptidase (murein3px4p) (periplasm), encoded by IDEJOOOH_00381 or IDEJOOOH_00940 or IDEJOOOH_01714 or IDEJOOOH_02522 or IDEJOOOH_03146 or IDEJOOOH_03273 or IDEJOOOH_04195. MetaNetX MNXR101435.
- Two linked disacharide tetrapeptide and tripeptide murein units (uncrosslinked, middle of chain) => N-Acetyl-D-glucosamine(anhydrous)N-Acetylmuramyl-tripeptide + N-Acetyl-D-glucosamine(anhydrous)N-Acetylmuramyl-tetrapeptide in the periplasm. Murein lytic transglycosylase (murein4p3p) (periplasm), encoded by IDEJOOOH_00567 or IDEJOOOH_00624 or IDEJOOOH_01493 or IDEJOOOH_01647 or IDEJOOOH_02117 or IDEJOOOH_02195 or IDEJOOOH_02306 or IDEJOOOH_03414 or IDEJOOOH_03663. MetaNetX MNXR143246.
- N-Acetyl-D-glucosamine(anhydrous)N-Acetylmuramyl-tripeptide + H2O => L-alanine-D-glutamate-meso-2,6-diaminoheptanedioate + N-Acetyl-D-glucosamine(anhydrous)N-Acetylmuramic acid in the periplasm. N-Acetyl-D-glucosamine(anhydrous)N-Acetylmuramyl-tripeptide amidase (periplasm), encoded by IDEJOOOH_00811 or IDEJOOOH_02199 or IDEJOOOH_03752 or IDEJOOOH_03981. MetaNetX MNXR95543.
- L-alanine-D-glutamate-meso-2,6-diaminoheptanedioate [periplasm] + ATP [cytosol] + H2O [cytosol] => L-alanine-D-glutamate-meso-2,6-diaminoheptanedioate [cytosol] + ADP [cytosol] + H+ [cytosol] + Phosphate [cytosol]. Tripeptide (LalaDgluMdap) transport via ABC system (periplasm), encoded by IDEJOOOH_00241 or (IDEJOOOH_03268 and IDEJOOOH_03269 and IDEJOOOH_03270 and IDEJOOOH_03271) or (IDEJOOOH_00004 and IDEJOOOH_01601 and IDEJOOOH_01602 and IDEJOOOH_01603 and IDEJOOOH_01604) or (IDEJOOOH_01601 and IDEJOOOH_01602 and IDEJOOOH_01603 and IDEJOOOH_01604 and IDEJOOOH_01605). MetaNetX MNXR94970.
- L-alanine-D-glutamate-meso-2,6-diaminoheptanedioate + H2O => Meso-2,6-Diaminoheptanedioate + L-alanine-D-glutamate in the cytosol. L-alanyl-gamma-D-glutamyl-meso-diaminopimelate hydrolase, encoded by IDEJOOOH_00003. MetaNetX MNXR101002.
- L-alanine-D-glutamate <=> L-alanine-L-glutamate in the cytosol. L-alanyl-gamma-glutamate epimerase (EC 5.1.1.20), encoded by IDEJOOOH_00002. Rhea 28394, 28395; KEGG R10938; MetaNetX MNXR95690.
- L-alanine-L-glutamate + H2O => L-Alanine + L-Glutamate in the cytosol. L-alanyl-gamma-L-glutamate peptidase (EC 3.4.13.18), encoded by IDEJOOOH_01457. Rhea 29335, 29336; MetaNetX MNXR101011.
- L-alanine-D-glutamate-meso-2,6-diaminoheptanedioate + ATP + UDP-N-acetylmuramate => ADP + H+ + Phosphate + UDP-N-acetylmuramoyl-L-alanyl-D-gamma-glutamyl-meso-2,6-diaminopimelate in the cytosol. UDP-N-acetylmuramate:L-alanyl-gamma-D-glutamyl-meso-diaminopimelate ligase, encoded by IDEJOOOH_03945. MetaNetX MNXR143440.
- N-Acetyl-D-glucosamine(anhydrous)N-Acetylmuramic acid [periplasm] + H+ [periplasm] => N-Acetyl-D-glucosamine(anhydrous)N-Acetylmuramic acid [cytosol] + H+ [cytosol]. GlcNAc-anhMurNAc transport in via proton symport (periplasm), encoded by IDEJOOOH_01331. MetaNetX MNXR95555.
- N-Acetyl-D-glucosamine(anhydrous)N-Acetylmuramic acid + H2O => N-Acetyl-D-glucosamine + 1,6-anhydrous-N-Acetylmuramate in the cytosol. N-Acetyl-D-glucosamine(anhydrous)N-Acetylmuramyl beta -1,4-N-acetylglucosaminidase, encoded by IDEJOOOH_00615. MetaNetX MNXR95550.
- N-Acetyl-D-glucosamine + ATP => N-Acetyl-D-glucosamine 6-phosphate + ADP + H+ in the cytosol. N-acetylglucosamine kinase (EC 2.7.1.59), encoded by IDEJOOOH_00606 or IDEJOOOH_01418. Rhea 17417, 17418; KEGG R01201; MetaNetX MNXR95249.
- 1,6-anhydrous-N-Acetylmuramate + ATP + H2O => N-acetylmuramate 6-phosphate + ADP + H+ in the cytosol. 1,6-anhydrous-N-Acetylmuramate kinase, encoded by IDEJOOOH_00368. MetaNetX MNXR95840.
- N-Acetyl-D-glucosamine(anhydrous)N-Acetylmuramyl-tripeptide [periplasm] + H+ [periplasm] => N-Acetyl-D-glucosamine(anhydrous)N-Acetylmuramyl-tripeptide [cytosol] + H+ [cytosol]. GlcNAc-anhMurNAc tripeptide transport in via proton symport (periplasm), encoded by IDEJOOOH_01331. MetaNetX MNXR95545.
- N-Acetyl-D-glucosamine(anhydrous)N-Acetylmuramyl-tripeptide + H2O => L-alanine-D-glutamate-meso-2,6-diaminoheptanedioate + N-Acetyl-D-glucosamine(anhydrous)N-Acetylmuramic acid in the cytosol. N-Acetyl-D-glucosamine(anhydrous)N-Acetylmuramyl-tripeptide amidase, encoded by IDEJOOOH_03511. MetaNetX MNXR95543.
- N-Acetyl-D-glucosamine(anhydrous)N-Acetylmuramyl-tripeptide + H2O => N-Acetyl-D-glucosamine + 1,6-anhydrous-N-Acetylmuramyl-tripeptide in the cytosol. N-Acetyl-D-glucosamine(anhydrous)N-Acetylmuramyl-tripeptide beta -1,4-N-acetylglucosaminidase, encoded by IDEJOOOH_00615. MetaNetX MNXR95544.
- 1,6-anhydrous-N-Acetylmuramyl-tripeptide + H2O => L-alanine-D-glutamate-meso-2,6-diaminoheptanedioate + 1,6-anhydrous-N-Acetylmuramate in the cytosol. Anhydrous-N-Acetylmuramyl-tripeptide amidase, encoded by IDEJOOOH_03511. MetaNetX MNXR95792.
- N-Acetyl-D-glucosamine(anhydrous)N-Acetylmuramyl-tetrapeptide + H2O => L-alanine-D-glutamate-meso-2,6-diaminoheptanedioate-D-alanine + N-Acetyl-D-glucosamine(anhydrous)N-Acetylmuramic acid in the periplasm. N-Acetyl-D-glucosamine(anhydrous)N-Acetylmuramyl-tetrapeptide amidase (periplasm), encoded by IDEJOOOH_00811 or IDEJOOOH_02199 or IDEJOOOH_03752 or IDEJOOOH_03981. MetaNetX MNXR95546.
- L-alanine-D-glutamate-meso-2,6-diaminoheptanedioate-D-alanine + H2O => L-alanine-D-glutamate-meso-2,6-diaminoheptanedioate + D-Alanine in the periplasm. Tetrapeptide L,D-carboxypeptidase (periplasm), encoded by IDEJOOOH_03273. MetaNetX MNXR95049.
- L-alanine-D-glutamate-meso-2,6-diaminoheptanedioate-D-alanine [periplasm] + ATP [cytosol] + H2O [cytosol] => L-alanine-D-glutamate-meso-2,6-diaminoheptanedioate-D-alanine [cytosol] + ADP [cytosol] + H+ [cytosol] + Phosphate [cytosol]. Tetrapeptide (LalaDgluMdapDala) transport via ABC system (periplasm), encoded by IDEJOOOH_00241 or (IDEJOOOH_01601 and IDEJOOOH_01602 and IDEJOOOH_01603 and IDEJOOOH_01604) or (IDEJOOOH_03268 and IDEJOOOH_03269 and IDEJOOOH_03270 and IDEJOOOH_03271) or (IDEJOOOH_01601 and IDEJOOOH_01602 and IDEJOOOH_01603 and IDEJOOOH_01604 and IDEJOOOH_01605). MetaNetX MNXR95050.
- L-alanine-D-glutamate-meso-2,6-diaminoheptanedioate-D-alanine + H2O => L-alanine-D-glutamate-meso-2,6-diaminoheptanedioate + D-Alanine in the cytosol. Tetrapeptide L,D-carboxypeptidase, encoded by IDEJOOOH_00568. MetaNetX MNXR95049.
- L-alanine-D-glutamate-meso-2,6-diaminoheptanedioate-D-alanine + ATP + UDP-N-acetylmuramate => ADP + H+ + Phosphate + UDP-N-acetylmuramoyl-L-alanyl-D-gamma-glutamyl-meso-2,6-diaminopimelate-D-alanine in the cytosol. UDP-N-acetylmuramate:L-alanyl-gamma-D-glutamyl-meso-diaminopimelate-D-alanine ligase, encoded by IDEJOOOH_03945. MetaNetX MNXR143441.
- H2O + UDP-N-acetylmuramoyl-L-alanyl-D-gamma-glutamyl-meso-2,6-diaminopimelate-D-alanine => D-Alanine + UDP-N-acetylmuramoyl-L-alanyl-D-gamma-glutamyl-meso-2,6-diaminopimelate in the cytosol. UDP-N-acetylmuramoyl-L-alanyl-D-gamma-glutamyl-meso-2,6-diaminopimelate-D-alanine L,D-carboxypeptidase, encoded by IDEJOOOH_00568. MetaNetX MNXR105116.
- N-Acetyl-D-glucosamine(anhydrous)N-Acetylmuramyl-tetrapeptide + H2O => D-Alanine + N-Acetyl-D-glucosamine(anhydrous)N-Acetylmuramyl-tripeptide in the periplasm. N-Acetyl-D-glucosamine(anhydrous)N-Acetylmuramyl-tetrapeptide L,D-carboxypeptidase (periplasmic), encoded by IDEJOOOH_03273. MetaNetX MNXR95547.
- N-Acetyl-D-glucosamine(anhydrous)N-Acetylmuramyl-tetrapeptide [periplasm] + H+ [periplasm] => N-Acetyl-D-glucosamine(anhydrous)N-Acetylmuramyl-tetrapeptide [cytosol] + H+ [cytosol]. GlcNAc-anhMurNAc tetrapeptide transport in via proton symport (periplasm), encoded by IDEJOOOH_01331. MetaNetX MNXR95549.
- N-Acetyl-D-glucosamine(anhydrous)N-Acetylmuramyl-tetrapeptide + H2O => L-alanine-D-glutamate-meso-2,6-diaminoheptanedioate-D-alanine + N-Acetyl-D-glucosamine(anhydrous)N-Acetylmuramic acid in the cytosol. N-Acetyl-D-glucosamine(anhydrous)N-Acetylmuramyl-tetrapeptide amidase, encoded by IDEJOOOH_03511. MetaNetX MNXR95546.
- N-Acetyl-D-glucosamine(anhydrous)N-Acetylmuramyl-tetrapeptide + H2O => D-Alanine + N-Acetyl-D-glucosamine(anhydrous)N-Acetylmuramyl-tripeptide in the cytosol. N-Acetyl-D-glucosamine(anhydrous)N-Acetylmuramyl-tetrapeptide L,D-carboxypeptidase, encoded by IDEJOOOH_00568. MetaNetX MNXR95547.
- N-Acetyl-D-glucosamine(anhydrous)N-Acetylmuramyl-tetrapeptide + H2O => N-Acetyl-D-glucosamine + 1,6-anhydrous-N-Acetylmuramyl-tetrapeptide in the cytosol. N-Acetyl-D-glucosamine(anhydrous)N-Acetylmuramyl-tetrapeptide beta -1,4-N-acetylglucosaminidase, encoded by IDEJOOOH_00615. MetaNetX MNXR95548.
- 1,6-anhydrous-N-Acetylmuramyl-tetrapeptide + H2O => L-alanine-D-glutamate-meso-2,6-diaminoheptanedioate-D-alanine + 1,6-anhydrous-N-Acetylmuramate in the cytosol. Anhydrous-N-Acetylmuramyl-tetrapeptide amidase, encoded by IDEJOOOH_03511. MetaNetX MNXR95793.
- 1,6-anhydrous-N-Acetylmuramyl-tetrapeptide + H2O => D-Alanine + 1,6-anhydrous-N-Acetylmuramyl-tripeptide in the cytosol. Anhydrous-N-Acetylmuramyl-tetrapeptide L,D-carboxypeptidase, encoded by IDEJOOOH_00568. MetaNetX MNXR95794.
- H2O + Two disacharide linked murein units, pentapeptide crosslinked tetrapeptide (A2pm->D-ala) (middle of chain) => Two linked disacharide pentapeptide and tetrapeptide murein units (uncrosslinked, middle of chain) in the periplasm. Murein D,D-endopeptidase (murein5px4p) (periplasm), encoded by IDEJOOOH_00381 or IDEJOOOH_00940 or IDEJOOOH_01714 or IDEJOOOH_02522 or IDEJOOOH_03146 or IDEJOOOH_03273 or IDEJOOOH_04195. MetaNetX MNXR101436.
- H2O + Three disacharide linked murein units (tetrapeptide crosslinked tetrapeptide (A2pm->D-ala) & tetrapeptide corsslinked tetrapeptide (A2pm->D-ala)) (middle of chain) => Three disacharide linked murein units (tetrapeptide crosslinked tetrapeptide (A2pm->D-ala), one uncrosslinked tetrapaptide) (middle of chain) in the periplasm. Murein D,D-endopeptidase (murein4px4px4p) (periplasm), encoded by IDEJOOOH_00381 or IDEJOOOH_00940 or IDEJOOOH_01714 or IDEJOOOH_02522 or IDEJOOOH_03146 or IDEJOOOH_03273 or IDEJOOOH_04195. MetaNetX MNXR143211.
- Three disacharide linked murein units (tetrapeptide crosslinked tetrapeptide (A2pm->D-ala), one uncrosslinked tetrapaptide) (middle of chain) => N-Acetyl-D-glucosamine(anhydrous)N-Acetylmuramyl-tetrapeptide + Two disacharide linked murein units, tetrapeptide corsslinked tetrapeptide (A2pm->D-ala) (middle of chain) in the periplasm. Murein lytic transglycosylase (murein4px4p4p) (periplasm), encoded by IDEJOOOH_00567 or IDEJOOOH_00624 or IDEJOOOH_01493 or IDEJOOOH_01647 or IDEJOOOH_02117 or IDEJOOOH_02195 or IDEJOOOH_02306 or IDEJOOOH_03414 or IDEJOOOH_03663. MetaNetX MNXR143248.
- H2O + Two disacharide linked murein units, tetrapeptide corsslinked tetrapeptide (A2pm->D-ala) (middle of chain) => Two linked disacharide tetrapeptide murein units (uncrosslinked, middle of chain) in the periplasm. Murein D,D-endopeptidase (murein4px4p) (periplasm), encoded by IDEJOOOH_00381 or IDEJOOOH_00940 or IDEJOOOH_01714 or IDEJOOOH_02522 or IDEJOOOH_03146 or IDEJOOOH_03273 or IDEJOOOH_04195. MetaNetX MNXR143210.
- Two linked disacharide tetrapeptide murein units (uncrosslinked, middle of chain) => 2 N-Acetyl-D-glucosamine(anhydrous)N-Acetylmuramyl-tetrapeptide in the periplasm. Murein lytic transglycosylase (murein4p4p) (periplasm), encoded by IDEJOOOH_00567 or IDEJOOOH_00624 or IDEJOOOH_01493 or IDEJOOOH_01647 or IDEJOOOH_02117 or IDEJOOOH_02195 or IDEJOOOH_02306 or IDEJOOOH_03414 or IDEJOOOH_03663. MetaNetX MNXR143245.
- H2O + Two disacharide linked murein units, tripeptide crosslinked tripeptide (A2pm->A2pm) (middle of chain) => Two linked disacharide tripeptide murein units (uncrosslinked, middle of chain) in the periplasm. Murein L,D-endopeptidase (murein3px3p) (periplasm), encoded by IDEJOOOH_01625 or IDEJOOOH_02145 or IDEJOOOH_03146 or IDEJOOOH_03713 or IDEJOOOH_04324. MetaNetX MNXR143242.
- Two linked disacharide tripeptide murein units (uncrosslinked, middle of chain) => 2 N-Acetyl-D-glucosamine(anhydrous)N-Acetylmuramyl-tripeptide in the periplasm. Murein lytic transglycosylase (murein3p3p) (periplasm), encoded by IDEJOOOH_00567 or IDEJOOOH_00624 or IDEJOOOH_01493 or IDEJOOOH_01647 or IDEJOOOH_02117 or IDEJOOOH_02195 or IDEJOOOH_02306 or IDEJOOOH_03414 or IDEJOOOH_03663. MetaNetX MNXR143247.
- H2O + Two disacharide linked murein units, pentapeptide corsslinked tripeptide (A2pm->A2pm) (middle of chain) => Two linked disacharide pentapeptide and tripeptide murein units (uncrosslinked, middle of chain) in the periplasm. Murein L,D-endopeptidase (murein5px3p) (periplasm), encoded by IDEJOOOH_01625 or IDEJOOOH_02145 or IDEJOOOH_03146 or IDEJOOOH_03713 or IDEJOOOH_04324. MetaNetX MNXR143243.

Subsystem: Murein Recycling